# Biosynthesis of amino acids - Thermoanaerobacterium thermosaccharolyticum DSM 571
KEGG pathway ttm01230
Organism: Thermoanaerobacterium thermosaccharolyticum DSM 571 (Prokaryotes > Bacteria > Clostridia > Thermoanaerobacterium)
Projected from a reference pathway through KEGG orthologs, so not all of it need apply to this organism.
Class: Pathway map

This map presents a modular architecture of the biosynthesis pathways of twenty amino acids, which may be viewed as consisting of the core part and its extensions. The core part is the KEGG module for conversion of three-carbon compounds from glyceraldehyde-3P to pyruvate, together with the pathways around serine and glycine. This KEGG module is the most conserved one in the KEGG MODULE database and is found in almost all the completely sequenced genomes. The extensions are the pathways containing the reaction modules RM001, RM033, RM032, and RM002 for biosynthesis of branched-chain amino acids (left) and basic amino acids (bottom), and the pathways for biosynthesis of histidine and aromatic amino acids (top right). It is interesting to note that the so-called essential amino acids that cannot be synthesized in human and other organisms generally appear in these extensions. Furthermore, the bottom extension of basic amino acids appears to be most divergent containing multiple pathways for lysine biosynthesis and multiple gene sets for arginine biosynthesis.

## Valine/isoleucine biosynthesis, pyruvate => valine / 2-oxobutanoate => isoleucine (module M00019, complete in this genome)
Step 1: Pyruvate => (S)-2-Acetolactate. (S)-2-Acetolactate + CO2 <=> 2 Pyruvate (R00226, EC 2.2.1.6). Catalysed by acetolactate synthase I/II/III large subunit: Tthe_0019; acetolactate synthase I/III small subunit: Tthe_0012.
Step 2: (S)-2-Acetolactate <=> 3-Hydroxy-3-methyl-2-oxobutanoic acid (R05071, EC 1.1.1.86). Catalysed by ketol-acid reductoisomerase: Tthe_0013.
Step 3: 3-Hydroxy-3-methyl-2-oxobutanoic acid => (R)-2,3-Dihydroxy-3-methylbutanoate. (R)-2,3-Dihydroxy-3-methylbutanoate + NADP+ <=> 3-Hydroxy-3-methyl-2-oxobutanoic acid + NADPH + H+ (R04440, EC 1.1.1.86). Catalysed by ketol-acid reductoisomerase: Tthe_0013.
Alternative to steps 2-3: (S)-2-Acetolactate => (R)-2,3-Dihydroxy-3-methylbutanoate. (R)-2,3-Dihydroxy-3-methylbutanoate + NADP+ <=> (S)-2-Acetolactate + NADPH + H+ (R04439, EC 1.1.1.86). Catalysed by ketol-acid reductoisomerase: Tthe_0013.
Step 4: (R)-2,3-Dihydroxy-3-methylbutanoate => 3-Methyl-2-oxobutanoic acid. (R)-2,3-Dihydroxy-3-methylbutanoate <=> 3-Methyl-2-oxobutanoic acid + H2O (R04441, EC 4.2.1.9). Catalysed by dihydroxy-acid dehydratase: Tthe_0018.
Step 5: 3-Methyl-2-oxobutanoic acid <=> L-Valine. L-Valine + 2-Oxoglutarate <=> 3-Methyl-2-oxobutanoic acid + L-Glutamate (R01214, EC 2.6.1.42). Catalysed by branched-chain amino acid aminotransferase: Tthe_1160.
Step 6: New starting compound: 2-Oxobutanoate => (S)-2-Aceto-2-hydroxybutanoate. Pyruvate + 2-Oxobutanoate <=> (S)-2-Aceto-2-hydroxybutanoate + CO2 (R08648, EC 2.2.1.6). Catalysed by acetolactate synthase I/II/III large subunit: Tthe_0019; acetolactate synthase I/III small subunit: Tthe_0012.
Step 7: (S)-2-Aceto-2-hydroxybutanoate <=> (R)-3-Hydroxy-3-methyl-2-oxopentanoate (R05069, EC 1.1.1.86). Catalysed by ketol-acid reductoisomerase: Tthe_0013.
Step 8: (R)-3-Hydroxy-3-methyl-2-oxopentanoate => (R)-2,3-Dihydroxy-3-methylpentanoate. (R)-2,3-Dihydroxy-3-methylpentanoate + NADP+ <=> (R)-3-Hydroxy-3-methyl-2-oxopentanoate + NADPH + H+ (R05068, EC 1.1.1.86). Catalysed by ketol-acid reductoisomerase: Tthe_0013.
Step 9: (R)-2,3-Dihydroxy-3-methylpentanoate => (S)-3-Methyl-2-oxopentanoic acid. (R)-2,3-Dihydroxy-3-methylpentanoate <=> (S)-3-Methyl-2-oxopentanoic acid + H2O (R05070, EC 4.2.1.9). Catalysed by dihydroxy-acid dehydratase: Tthe_0018.
Step 10: (S)-3-Methyl-2-oxopentanoic acid <=> L-Isoleucine. L-Isoleucine + 2-Oxoglutarate <=> (S)-3-Methyl-2-oxopentanoic acid + L-Glutamate (R02199, EC 2.6.1.42). Catalysed by branched-chain amino acid aminotransferase: Tthe_1160.

## Lysine biosynthesis, succinyl-DAP pathway, aspartate => lysine (module M00016, complete in this genome)
Step 1: L-Aspartate => 4-Phospho-L-aspartate. ATP + L-Aspartate <=> ADP + 4-Phospho-L-aspartate (R00480, EC 2.7.2.4). Catalysed by aspartate kinase: Tthe_1398.
Step 2: 4-Phospho-L-aspartate => L-Aspartate 4-semialdehyde. L-Aspartate 4-semialdehyde + Orthophosphate + NADP+ <=> 4-Phospho-L-aspartate + NADPH + H+ (R02291, EC 1.2.1.11). Catalysed by aspartate-semialdehyde dehydrogenase: Tthe_1061.
Step 3: L-Aspartate 4-semialdehyde => (2S,4S)-4-Hydroxy-2,3,4,5-tetrahydrodipicolinate. L-Aspartate 4-semialdehyde + Pyruvate <=> (2S,4S)-4-Hydroxy-2,3,4,5-tetrahydrodipicolinate + H2O (R10147, EC 4.3.3.7). Catalysed by 4-hydroxy-tetrahydrodipicolinate synthase: Tthe_0167, Tthe_1060.
Step 4: (2S,4S)-4-Hydroxy-2,3,4,5-tetrahydrodipicolinate => 2,3,4,5-Tetrahydrodipicolinate. 2,3,4,5-Tetrahydrodipicolinate + NAD+ + H2O <=> (2S,4S)-4-Hydroxy-2,3,4,5-tetrahydrodipicolinate + NADH + H+ (R04198, EC 1.17.1.8). Catalysed by 4-hydroxy-tetrahydrodipicolinate reductase: Tthe_1059. Alternatively: 2,3,4,5-Tetrahydrodipicolinate + NADP+ + H2O <=> (2S,4S)-4-Hydroxy-2,3,4,5-tetrahydrodipicolinate + NADPH + H+ (R04199, EC 1.17.1.8). Catalysed by 4-hydroxy-tetrahydrodipicolinate reductase: Tthe_1059.
Step 5: 2,3,4,5-Tetrahydrodipicolinate => N-Succinyl-2-L-amino-6-oxoheptanedioate. Succinyl-CoA + 2,3,4,5-Tetrahydrodipicolinate + H2O <=> CoA + N-Succinyl-2-L-amino-6-oxoheptanedioate (R04365, EC 2.3.1.117). Catalysed by 2,3,4,5-tetrahydropyridine-2,6-dicarboxylate N-succinyltransferase: Tthe_1058.
Step 6: N-Succinyl-2-L-amino-6-oxoheptanedioate => N-Succinyl-LL-2,6-diaminoheptanedioate. N-Succinyl-LL-2,6-diaminoheptanedioate + 2-Oxoglutarate <=> N-Succinyl-2-L-amino-6-oxoheptanedioate + L-Glutamate (R04475, EC 2.6.1.17). Catalysed by acetylornithine/N-succinyldiaminopimelate aminotransferase: Tthe_0243.
Step 7: N-Succinyl-LL-2,6-diaminoheptanedioate => LL-2,6-Diaminoheptanedioate. N-Succinyl-LL-2,6-diaminoheptanedioate + H2O <=> Succinate + LL-2,6-Diaminoheptanedioate (R02734, EC 3.5.1.18). Catalysed by succinyl-diaminopimelate desuccinylase: Tthe_2521.
Step 8: LL-2,6-Diaminoheptanedioate <=> meso-2,6-Diaminoheptanedioate (R02735, EC 5.1.1.7). Catalysed by diaminopimelate epimerase: Tthe_1534.
Step 9: meso-2,6-Diaminoheptanedioate => L-Lysine. meso-2,6-Diaminoheptanedioate <=> L-Lysine + CO2 (R00451, EC 4.1.1.20). Catalysed by diaminopimelate decarboxylase: Tthe_0610.

## Histidine biosynthesis, PRPP => histidine (module M00026, complete in this genome)
Step 1: 5-Phospho-alpha-D-ribose 1-diphosphate => 1-(5-Phospho-D-ribosyl)-ATP. 1-(5-Phospho-D-ribosyl)-ATP + Diphosphate <=> ATP + 5-Phospho-alpha-D-ribose 1-diphosphate (R01071, EC 2.4.2.17). Catalysed by ATP phosphoribosyltransferase: Tthe_0559; ATP phosphoribosyltransferase regulatory subunit: Tthe_0558.
Step 2: 1-(5-Phospho-D-ribosyl)-ATP => Phosphoribosyl-AMP. 1-(5-Phospho-D-ribosyl)-ATP + H2O <=> Phosphoribosyl-AMP + Diphosphate (R04035, EC 3.6.1.31). Catalysed by phosphoribosyl-AMP cyclohydrolase / phosphoribosyl-ATP pyrophosphohydrolase: Tthe_0566.
Step 3: Phosphoribosyl-AMP => 5-(5-Phospho-D-ribosylaminoformimino)-1-(5-phosphoribosyl)-imidazole-4-carboxamide. Phosphoribosyl-AMP + H2O <=> 5-(5-Phospho-D-ribosylaminoformimino)-1-(5-phosphoribosyl)-imidazole-4-carboxamide (R04037, EC 3.5.4.19). Catalysed by phosphoribosyl-AMP cyclohydrolase / phosphoribosyl-ATP pyrophosphohydrolase: Tthe_0566.
Step 4: 5-(5-Phospho-D-ribosylaminoformimino)-1-(5-phosphoribosyl)-imidazole-4-carboxamide <=> N-(5'-Phospho-D-1'-ribulosylformimino)-5-amino-1-(5''-phospho-D-ribosyl)-4-imidazolecarboxamide (R04640, EC 5.3.1.16). Catalysed by phosphoribosylformimino-5-aminoimidazole carboxamide ribotide isomerase: Tthe_0564.
Step 5: N-(5'-Phospho-D-1'-ribulosylformimino)-5-amino-1-(5''-phospho-D-ribosyl)-4-imidazolecarboxamide => D-erythro-1-(Imidazol-4-yl)glycerol 3-phosphate. N-(5'-Phospho-D-1'-ribulosylformimino)-5-amino-1-(5''-phospho-D-ribosyl)-4-imidazolecarboxamide + L-Glutamine <=> D-erythro-1-(Imidazol-4-yl)glycerol 3-phosphate + 1-(5'-Phosphoribosyl)-5-amino-4-imidazolecarboxamide + L-Glutamate (R04558, EC 4.3.2.10). Catalysed by imidazole glycerol-phosphate synthase subunit HisF: Tthe_0565; imidazole glycerol-phosphate synthase subunit HisH: Tthe_0563.
Step 6: D-erythro-1-(Imidazol-4-yl)glycerol 3-phosphate => 3-(Imidazol-4-yl)-2-oxopropyl phosphate. D-erythro-1-(Imidazol-4-yl)glycerol 3-phosphate <=> 3-(Imidazol-4-yl)-2-oxopropyl phosphate + H2O (R03457, EC 4.2.1.19). Catalysed by imidazoleglycerol-phosphate dehydratase: Tthe_0562.
Step 7: 3-(Imidazol-4-yl)-2-oxopropyl phosphate => L-Histidinol phosphate. L-Histidinol phosphate + 2-Oxoglutarate <=> 3-(Imidazol-4-yl)-2-oxopropyl phosphate + L-Glutamate (R03243, EC 2.6.1.9). Catalysed by histidinol-phosphate aminotransferase: Tthe_0561.
Step 8: L-Histidinol phosphate => L-Histidinol. L-Histidinol phosphate + H2O <=> L-Histidinol + Orthophosphate (R03013, EC 3.1.3.15). Catalysed by histidinol-phosphatase (PHP family): Tthe_2588.
Step 9: L-Histidinol => L-Histidinal. L-Histidinol + NAD+ <=> L-Histidinal + NADH + H+ (R03012, EC 1.1.1.23). Catalysed by histidinol dehydrogenase: Tthe_0560.
Step 10: L-Histidinal => L-Histidine. L-Histidinal + H2O + NAD+ <=> L-Histidine + NADH + H+ (R01163, EC 1.1.1.23). Catalysed by histidinol dehydrogenase: Tthe_0560.

## Shikimate pathway, phosphoenolpyruvate + erythrose-4P => chorismate (module M00022, complete in this genome)
Step 1: Phosphoenolpyruvate + D-Erythrose 4-phosphate => 2-Dehydro-3-deoxy-D-arabino-heptonate 7-phosphate. Phosphoenolpyruvate + D-Erythrose 4-phosphate + H2O <=> 2-Dehydro-3-deoxy-D-arabino-heptonate 7-phosphate + Orthophosphate (R01826, EC 2.5.1.54). Catalysed by 3-deoxy-7-phosphoheptulonate synthase: Tthe_1631, Tthe_2435.
Step 2: 2-Dehydro-3-deoxy-D-arabino-heptonate 7-phosphate => 3-Dehydroquinate. 2-Dehydro-3-deoxy-D-arabino-heptonate 7-phosphate <=> 3-Dehydroquinate + Orthophosphate (R03083, EC 4.2.3.4). Catalysed by 3-dehydroquinate synthase: Tthe_1634.
Step 3: 3-Dehydroquinate => 3-Dehydroshikimate. 3-Dehydroquinate <=> 3-Dehydroshikimate + H2O (R03084, EC 4.2.1.10). Catalysed by 3-dehydroquinate dehydratase II: Tthe_1293.
Step 4: 3-Dehydroshikimate => Shikimate. Shikimate + NADP+ <=> 3-Dehydroshikimate + NADPH + H+ (R02413, EC 1.1.1.25). Catalysed by shikimate dehydrogenase: Tthe_1276.
Step 5: Shikimate => Shikimate 3-phosphate. ATP + Shikimate <=> ADP + Shikimate 3-phosphate (R02412, EC 2.7.1.71). Catalysed by shikimate kinase: Tthe_1290.
Step 6: Shikimate 3-phosphate => 5-O-(1-Carboxyvinyl)-3-phosphoshikimate. Phosphoenolpyruvate + Shikimate 3-phosphate <=> Orthophosphate + 5-O-(1-Carboxyvinyl)-3-phosphoshikimate (R03460, EC 2.5.1.19). Catalysed by 3-phosphoshikimate 1-carboxyvinyltransferase: Tthe_1629.
Step 7: 5-O-(1-Carboxyvinyl)-3-phosphoshikimate => Chorismate. 5-O-(1-Carboxyvinyl)-3-phosphoshikimate <=> Chorismate + Orthophosphate (R01714, EC 4.2.3.5). Catalysed by chorismate synthase: Tthe_1806.

## Tryptophan biosynthesis, chorismate => tryptophan (module M00023, complete in this genome)
Step 1: Chorismate => Anthranilate. Chorismate + Ammonia <=> Anthranilate + Pyruvate + H2O (R00985, EC 4.1.3.27). Catalysed by anthranilate synthase component I: Tthe_1225; anthranilate synthase component II: Tthe_1226. Alternatively: Chorismate + L-Glutamine <=> Anthranilate + Pyruvate + L-Glutamate (R00986, EC 4.1.3.27). Catalysed by anthranilate synthase component I: Tthe_1225; anthranilate synthase component II: Tthe_1226.
Step 2: Anthranilate => N-(5-Phospho-D-ribosyl)anthranilate. N-(5-Phospho-D-ribosyl)anthranilate + Diphosphate <=> Anthranilate + 5-Phospho-alpha-D-ribose 1-diphosphate (R01073, EC 2.4.2.18). Catalysed by anthranilate phosphoribosyltransferase: Tthe_1227.
Step 3: N-(5-Phospho-D-ribosyl)anthranilate <=> 1-(2-Carboxyphenylamino)-1-deoxy-D-ribulose 5-phosphate (R03509, EC 5.3.1.24). Catalysed by phosphoribosylanthranilate isomerase: Tthe_1229.
Step 4: 1-(2-Carboxyphenylamino)-1-deoxy-D-ribulose 5-phosphate => Indoleglycerol phosphate. 1-(2-Carboxyphenylamino)-1-deoxy-D-ribulose 5-phosphate <=> Indoleglycerol phosphate + CO2 + H2O (R03508, EC 4.1.1.48). Catalysed by indole-3-glycerol phosphate synthase: Tthe_1228.
Step 5: Indoleglycerol phosphate => L-Tryptophan. L-Serine + Indoleglycerol phosphate <=> L-Tryptophan + D-Glyceraldehyde 3-phosphate + H2O (R02722, EC 4.2.1.20). Catalysed by tryptophan synthase alpha chain: Tthe_1231; tryptophan synthase beta chain: Tthe_1230.

## Glycolysis, core module involving three-carbon compounds (module M00002, complete in this genome)
Step 1: Glycerone phosphate <=> D-Glyceraldehyde 3-phosphate. D-Glyceraldehyde 3-phosphate <=> Glycerone phosphate (R01015, EC 5.3.1.1). Catalysed by triosephosphate isomerase (TIM): Tthe_2019.
Step 2: D-Glyceraldehyde 3-phosphate <=> 3-Phospho-D-glyceroyl phosphate. D-Glyceraldehyde 3-phosphate + Orthophosphate + NAD+ <=> 3-Phospho-D-glyceroyl phosphate + NADH + H+ (R01061, EC 1.2.1.12). Catalysed by glyceraldehyde 3-phosphate dehydrogenase (phosphorylating): Tthe_2021.
Step 3: 3-Phospho-D-glyceroyl phosphate <=> 3-Phospho-D-glycerate. ATP + 3-Phospho-D-glycerate <=> ADP + 3-Phospho-D-glyceroyl phosphate (R01512, EC 2.7.2.3). Catalysed by phosphoglycerate kinase: Tthe_2020.
Step 4: 3-Phospho-D-glycerate <=> 2-Phospho-D-glycerate. 2-Phospho-D-glycerate <=> 3-Phospho-D-glycerate (R01518, EC 5.4.2.12). Catalysed by 2,3-bisphosphoglycerate-independent phosphoglycerate mutase: Tthe_2018.
Step 5: 2-Phospho-D-glycerate <=> Phosphoenolpyruvate. 2-Phospho-D-glycerate <=> Phosphoenolpyruvate + H2O (R00658, EC 4.2.1.11). Catalysed by enolase 1/2/3: Tthe_2017.
Step 6: Phosphoenolpyruvate => Pyruvate. ATP + Pyruvate <=> ADP + Phosphoenolpyruvate (R00200, EC 2.7.1.40). Catalysed by pyruvate kinase: Tthe_0771.

## Threonine biosynthesis, aspartate => homoserine => threonine (module M00018, complete in this genome)
Step 1: L-Aspartate => 4-Phospho-L-aspartate. Reaction R00480 (Tthe_1398), as in step 1 of module M00016.
Step 2: 4-Phospho-L-aspartate => L-Aspartate 4-semialdehyde. Reaction R02291 (Tthe_1061), as in step 2 of module M00016.
Step 3: L-Aspartate 4-semialdehyde => L-Homoserine. L-Homoserine + NAD+ <=> L-Aspartate 4-semialdehyde + NADH + H+ (R01773, EC 1.1.1.3). Catalysed by homoserine dehydrogenase: Tthe_2599. Alternatively: L-Homoserine + NADP+ <=> L-Aspartate 4-semialdehyde + NADPH + H+ (R01775, EC 1.1.1.3). Catalysed by homoserine dehydrogenase: Tthe_2599.
Step 4: L-Homoserine => O-Phospho-L-homoserine. ATP + L-Homoserine <=> ADP + O-Phospho-L-homoserine (R01771, EC 2.7.1.39). Catalysed by homoserine kinase: Tthe_2597.
Step 5: O-Phospho-L-homoserine => L-Threonine. O-Phospho-L-homoserine + H2O <=> L-Threonine + Orthophosphate (R01466, EC 4.2.3.1). Catalysed by threonine synthase: Tthe_2598.

## Ornithine biosynthesis, glutamate => ornithine (module M00028, complete in this genome)
Step 1: L-Glutamate => N-Acetyl-L-glutamate. Acetyl-CoA + L-Glutamate <=> CoA + N-Acetyl-L-glutamate (R00259, EC 2.3.1.1). Catalysed by glutamate N-acetyltransferase / amino-acid N-acetyltransferase: Tthe_0241.
Step 2: N-Acetyl-L-glutamate => N-Acetyl-L-glutamate 5-phosphate. ATP + N-Acetyl-L-glutamate <=> ADP + N-Acetyl-L-glutamate 5-phosphate (R02649, EC 2.7.2.8). Catalysed by acetylglutamate kinase: Tthe_0242.
Step 3: N-Acetyl-L-glutamate 5-phosphate => N-Acetyl-L-glutamate 5-semialdehyde. N-Acetyl-L-glutamate 5-semialdehyde + Orthophosphate + NADP+ <=> N-Acetyl-L-glutamate 5-phosphate + NADPH + H+ (R03443, EC 1.2.1.38). Catalysed by N-acetyl-gamma-glutamyl-phosphate reductase: Tthe_0240.
Step 4: N-Acetyl-L-glutamate 5-semialdehyde => N-Acetylornithine. N-Acetylornithine + 2-Oxoglutarate <=> N-Acetyl-L-glutamate 5-semialdehyde + L-Glutamate (R02283, EC 2.6.1.11). Catalysed by acetylornithine/N-succinyldiaminopimelate aminotransferase: Tthe_0243.
Step 5: N-Acetylornithine => L-Ornithine. N-Acetylornithine + L-Glutamate <=> L-Ornithine + N-Acetyl-L-glutamate (R02282, EC 2.3.1.35). Catalysed by glutamate N-acetyltransferase / amino-acid N-acetyltransferase: Tthe_0241.

## Pentose phosphate pathway, non-oxidative phase, fructose-6P => ribose-5P (module M00007, complete in this genome)
Step 1: D-Fructose 6-phosphate + D-Glyceraldehyde 3-phosphate <=> D-Erythrose 4-phosphate + D-Xylulose 5-phosphate (R01067, EC 2.2.1.1). Catalysed by transketolase: Tthe_1243, Tthe_1907, Tthe_1908.
Step 2: D-Erythrose 4-phosphate + D-Fructose 6-phosphate <=> Sedoheptulose 7-phosphate + D-Glyceraldehyde 3-phosphate. Sedoheptulose 7-phosphate + D-Glyceraldehyde 3-phosphate <=> D-Erythrose 4-phosphate + D-Fructose 6-phosphate (R08575, EC 2.2.1.2). Catalysed by transaldolase: Tthe_1906, Tthe_2540.
Step 3: Sedoheptulose 7-phosphate + D-Glyceraldehyde 3-phosphate <=> D-Ribose 5-phosphate + D-Xylulose 5-phosphate (R01641, EC 2.2.1.1). Catalysed by transketolase: Tthe_1243, Tthe_1907, Tthe_1908.
Step 4: D-Xylulose 5-phosphate <=> D-Ribulose 5-phosphate. D-Ribulose 5-phosphate <=> D-Xylulose 5-phosphate (R01529, EC 5.1.3.1). Catalysed by ribulose-phosphate 3-epimerase: Tthe_1518, Tthe_1902, Tthe_1905.
Step 5: D-Ribulose 5-phosphate <=> D-Ribose 5-phosphate. D-Ribose 5-phosphate <=> D-Ribulose 5-phosphate (R01056, EC 5.3.1.6). Catalysed by ribose 5-phosphate isomerase B: Tthe_1904, Tthe_2464, Tthe_2530.

## Proline biosynthesis, glutamate => proline (module M00015, complete in this genome)
Step 1: L-Glutamate => L-Glutamyl 5-phosphate. ATP + L-Glutamate <=> ADP + L-Glutamyl 5-phosphate (R00239, EC 2.7.2.11). Catalysed by glutamate 5-kinase: Tthe_1291.
Step 2: L-Glutamyl 5-phosphate => L-Glutamate 5-semialdehyde. L-Glutamate 5-semialdehyde + Orthophosphate + NADP+ <=> L-Glutamyl 5-phosphate + NADPH + H+ (R03313, EC 1.2.1.41). Catalysed by glutamate-5-semialdehyde dehydrogenase: Tthe_1292.
Step 3: L-Glutamate 5-semialdehyde => (S)-1-Pyrroline-5-carboxylate. L-Glutamate 5-semialdehyde <=> (S)-1-Pyrroline-5-carboxylate + H2O (R03314). Non-enzymatic.
Step 4: (S)-1-Pyrroline-5-carboxylate => L-Proline. L-Proline + NADP+ <=> (S)-1-Pyrroline-5-carboxylate + NADPH + H+ (R01251, EC 1.5.1.2). Catalysed by pyrroline-5-carboxylate reductase: Tthe_1372.

## Arginine biosynthesis, ornithine => arginine (module M00844, complete in this genome)
Step 1: Carbamoyl phosphate + L-Ornithine => L-Citrulline. Carbamoyl phosphate + L-Ornithine <=> Orthophosphate + L-Citrulline (R01398, EC 2.1.3.3). Catalysed by ornithine carbamoyltransferase: Tthe_2161.
Step 2: L-Citrulline + L-Aspartate => N-(L-Arginino)succinate. ATP + L-Citrulline + L-Aspartate <=> AMP + Diphosphate + N-(L-Arginino)succinate (R01954, EC 6.3.4.5). Catalysed by argininosuccinate synthase: Tthe_0246.
Step 3: N-(L-Arginino)succinate => L-Arginine + Fumarate. N-(L-Arginino)succinate <=> Fumarate + L-Arginine (R01086, EC 4.3.2.1). Catalysed by argininosuccinate lyase: Tthe_0247.

## Cysteine biosynthesis, serine => cysteine (module M00021, complete in this genome)
Step 1: L-Serine => O-Acetyl-L-serine. L-Serine + Acetyl-CoA <=> O-Acetyl-L-serine + CoA (R00586, EC 2.3.1.30). Catalysed by serine O-acetyltransferase: Tthe_0410.
Step 2: O-Acetyl-L-serine + Hydrogen sulfide => L-Cysteine. O-Acetyl-L-serine + Hydrogen sulfide <=> L-Cysteine + Acetate (R00897, EC 2.5.1.47). Catalysed by cysteine synthase: Tthe_0717, Tthe_0723.

## Methionine biosynthesis, aspartate => homoserine => methionine (module M00017, partly present)
Step 1: L-Aspartate => 4-Phospho-L-aspartate. Reaction R00480 (Tthe_1398), as in step 1 of module M00016.
Step 2: 4-Phospho-L-aspartate => L-Aspartate 4-semialdehyde. Reaction R02291 (Tthe_1061), as in step 2 of module M00016.
Step 3: L-Aspartate 4-semialdehyde => L-Homoserine. Reaction R01773 (Tthe_2599), as in step 3 of module M00018. Alternatively: Reaction R01775 (Tthe_2599), as in step 3 of module M00018.
Step 4: L-Homoserine => O-Succinyl-L-homoserine. Succinyl-CoA + L-Homoserine <=> CoA + O-Succinyl-L-homoserine (R01777, EC 2.3.1.46). Catalysed by homoserine O-succinyltransferase/O-acetyltransferase: Tthe_0712.
Step 5: O-Succinyl-L-homoserine => L-Cystathionine. Reaction R03260. No gene is listed for this step.
Step 6: From the product of step 3: L-Homoserine => O-Phospho-L-homoserine. Reaction R01771 (Tthe_2597), as in step 4 of module M00018.
Step 7: O-Phospho-L-homoserine => L-Cystathionine. Reaction R13363. No gene is listed for this step.
Step 8: L-Cystathionine => L-Homocysteine. L-Cystathionine + H2O <=> L-Homocysteine + Ammonia + Pyruvate (R01286, EC 4.4.1.13). Catalysed by cysteine-S-conjugate beta-lyase: Tthe_0722.
Step 9: L-Homocysteine => L-Methionine. 5-Methyltetrahydrofolate + L-Homocysteine <=> Tetrahydrofolate + L-Methionine (R00946, EC 2.1.1.13). Catalysed by 5-methyltetrahydrofolate--homocysteine methyltransferase: Tthe_0849.

## Phenylalanine biosynthesis, chorismate => phenylpyruvate => phenylalanine (module M00024, partly present)
Step 1: Chorismate <=> Prephenate (R01715, EC 5.4.99.5). Catalysed by chorismate mutase: Tthe_2600.
Step 2: Prephenate => Phenylpyruvate. Prephenate <=> Phenylpyruvate + H2O + CO2 (R01373, EC 4.2.1.51). Catalysed by prephenate dehydratase: Tthe_1632.
Step 3: Phenylpyruvate => L-Phenylalanine. L-Phenylalanine + 2-Oxoglutarate <=> Phenylpyruvate + L-Glutamate (R00694, EC 2.6.1.1, 2.6.1.9). Catalysed by aspartate aminotransferase: Tthe_1380; histidinol-phosphate aminotransferase: Tthe_0561.

## Tyrosine biosynthesis, chorismate => HPP => tyrosine (module M00025, partly present)
Step 1: Chorismate => Prephenate. Reaction R01715 (Tthe_2600), as in step 1 of module M00024.
Step 2: Prephenate => 3-(4-Hydroxyphenyl)pyruvate. Prephenate + NAD+ <=> 3-(4-Hydroxyphenyl)pyruvate + CO2 + NADH + H+ (R01728, EC 1.3.1.12). Catalysed by prephenate dehydrogenase: Tthe_1630.
Step 3: 3-(4-Hydroxyphenyl)pyruvate => L-Tyrosine. L-Tyrosine + 2-Oxoglutarate <=> 3-(4-Hydroxyphenyl)pyruvate + L-Glutamate (R00734, EC 2.6.1.1, 2.6.1.9). Catalysed by aspartate aminotransferase: Tthe_1380; histidinol-phosphate aminotransferase: Tthe_0561.

## Formaldehyde assimilation, ribulose monophosphate pathway (module M00345, partly present)
Step 1: D-Ribulose 5-phosphate + Formaldehyde <=> D-arabino-Hex-3-ulose 6-phosphate. Reaction R05338. No gene is listed for this step.
Step 2: D-arabino-Hex-3-ulose 6-phosphate <=> D-Fructose 6-phosphate (R05339, EC 5.3.1.27). Catalysed by 6-phospho-3-hexuloisomerase: Tthe_1730.
Step 3: D-Fructose 6-phosphate <=> D-Fructose 1,6-bisphosphate. ATP + D-Fructose 6-phosphate <=> ADP + D-Fructose 1,6-bisphosphate (R00756, EC 2.7.1.11). Catalysed by 6-phosphofructokinase 1: Tthe_0770.
Step 4: D-Fructose 1,6-bisphosphate <=> D-Glyceraldehyde 3-phosphate. D-Fructose 1,6-bisphosphate <=> Glycerone phosphate + D-Glyceraldehyde 3-phosphate (R01068, EC 4.1.2.13). Catalysed by fructose-bisphosphate aldolase, class II: Tthe_2541.

## Isoleucine biosynthesis, pyruvate => 2-oxobutanoate (module M00535, partly present)
Step 1: Pyruvate => (R)-2-Methylmalate. Reaction R07399. No gene is listed for this step.
Step 2: (R)-2-Methylmalate => 2-Methylmaleate. (R)-2-Methylmalate <=> 2-Methylmaleate + H2O (R03896, EC 4.2.1.35). Catalysed by 3-isopropylmalate/(R)-2-methylmalate dehydratase large subunit: Tthe_0015; 3-isopropylmalate/(R)-2-methylmalate dehydratase small subunit: Tthe_0016.
Step 3: 2-Methylmaleate => D-erythro-3-Methylmalate. 2-Methylmaleate + H2O <=> D-erythro-3-Methylmalate (R03898, EC 4.2.1.35). Catalysed by 3-isopropylmalate/(R)-2-methylmalate dehydratase large subunit: Tthe_0015; 3-isopropylmalate/(R)-2-methylmalate dehydratase small subunit: Tthe_0016.
Step 4: D-erythro-3-Methylmalate => 2-Oxobutanoate. 2-Oxobutanoate + CO2 + NADH + H+ <=> D-erythro-3-Methylmalate + NAD+ (R00994, EC 1.1.1.85). Catalysed by 3-isopropylmalate dehydrogenase: Tthe_0017.

## Cysteine biosynthesis, methionine => cysteine (module M00609, partly present)
Step 1: L-Methionine => S-Adenosyl-L-methionine. Orthophosphate + Diphosphate + S-Adenosyl-L-methionine <=> ATP + L-Methionine + H2O (R00177, EC 2.5.1.6). Catalysed by S-adenosylmethionine synthetase: Tthe_2203.
Step 2: S-Adenosyl-L-methionine => S-Adenosyl-L-homocysteine. Reaction R10404. No gene is listed for this step.
Step 3: S-Adenosyl-L-homocysteine => S-Ribosyl-L-homocysteine. S-Adenosyl-L-homocysteine + H2O <=> S-Ribosyl-L-homocysteine + Adenine (R00194, EC 3.2.2.9). Catalysed by adenosylhomocysteine nucleosidase: Tthe_1223.
Step 4: S-Ribosyl-L-homocysteine => L-Homocysteine. S-Ribosyl-L-homocysteine <=> (S)-4,5-Dihydroxypentane-2,3-dione + L-Homocysteine (R01291, EC 4.4.1.21). Catalysed by S-ribosylhomocysteine lyase: Tthe_2102.
Step 5: L-Homocysteine => L-Cystathionine. Reaction R10305. No gene is listed for this step.
Step 6: L-Cystathionine => L-Cysteine. Reaction R01001. No gene is listed for this step.

## Serine biosynthesis, glycerate-3P => serine (module M00020, partly present)
Step 1: 3-Phospho-D-glycerate <=> 3-Phosphonooxypyruvate. 3-Phospho-D-glycerate + NAD+ <=> 3-Phosphonooxypyruvate + NADH + H+ (R01513, EC 1.1.1.95). Catalysed by D-3-phosphoglycerate dehydrogenase / 2-oxoglutarate reductase: Tthe_2593.
Step 2: 3-Phosphonooxypyruvate <=> O-Phospho-L-serine. Reaction R04173. No gene is listed for this step.
Step 3: O-Phospho-L-serine => L-Serine. O-Phospho-L-serine + H2O <=> L-Serine + Orthophosphate (R00582, EC 3.1.3.3). Catalysed by phosphoserine phosphatase: Tthe_1357.

## Citrate cycle, first carbon oxidation, oxaloacetate => 2-oxoglutarate (module M00010, partly present)
Step 1: Oxaloacetate + Acetyl-CoA => Citrate. Reaction R00351. No gene is listed for this step.
Step 2: Citrate => Isocitrate. Citrate <=> cis-Aconitate + H2O (R01325, EC 4.2.1.3). Catalysed by aconitate hydratase: Tthe_2228. Then: Isocitrate <=> cis-Aconitate + H2O (R01900, EC 4.2.1.3). Catalysed by aconitate hydratase: Tthe_2228. Alternatively: Citrate <=> Isocitrate (R01324, EC 4.2.1.3). Catalysed by aconitate hydratase: Tthe_2228.
Step 3: Isocitrate => 2-Oxoglutarate. Isocitrate + NADP+ <=> Oxalosuccinate + NADPH + H+ (R01899, EC 1.1.1.42). Catalysed by isocitrate dehydrogenase: Tthe_2244. Then: Oxalosuccinate <=> 2-Oxoglutarate + CO2 (R00268, EC 1.1.1.42). Catalysed by isocitrate dehydrogenase: Tthe_2244. Alternatively: Isocitrate + NADP+ <=> 2-Oxoglutarate + CO2 + NADPH + H+ (R00267, EC 1.1.1.42). Catalysed by isocitrate dehydrogenase: Tthe_2244.

## Further reactions
L-Arogenate => L-Phenylalanine. L-Arogenate <=> L-Phenylalanine + H2O + CO2 (R00691, EC 4.2.1.51). Catalysed by prephenate dehydratase: Tthe_1632.
D-Ribose 5-phosphate => 5-Phospho-alpha-D-ribose 1-diphosphate. ATP + D-Ribose 5-phosphate <=> AMP + 5-Phospho-alpha-D-ribose 1-diphosphate (R01049, EC 2.7.6.1). Catalysed by ribose-phosphate pyrophosphokinase: Tthe_0195.
3-Methyl-2-oxobutanoic acid => alpha-Isopropylmalate. alpha-Isopropylmalate + CoA <=> Acetyl-CoA + 3-Methyl-2-oxobutanoic acid + H2O (R01213, EC 2.3.3.13). Catalysed by 2-isopropylmalate synthase: Tthe_0014, Tthe_2053.
alpha-Isopropylmalate => (2R,3S)-3-Isopropylmalate. (2R,3S)-3-Isopropylmalate <=> alpha-Isopropylmalate (R10170, EC 4.2.1.33). Catalysed by 3-isopropylmalate/(R)-2-methylmalate dehydratase large subunit: Tthe_0015; 3-isopropylmalate/(R)-2-methylmalate dehydratase small subunit: Tthe_0016.
(2R,3S)-3-Isopropylmalate => 4-Methyl-2-oxopentanoate. (2R,3S)-3-Isopropylmalate + NAD+ <=> 4-Methyl-2-oxopentanoate + CO2 + NADH + H+ (R10052, EC 1.1.1.85). Catalysed by 3-isopropylmalate dehydrogenase: Tthe_0017.
L-Aspartate <=> Oxaloacetate. L-Aspartate + 2-Oxoglutarate <=> Oxaloacetate + L-Glutamate (R00355, EC 2.6.1.1). Catalysed by aspartate aminotransferase: Tthe_1380.
L-Aspartate => L-Asparagine. ATP + L-Aspartate + L-Glutamine + H2O <=> AMP + Diphosphate + L-Asparagine + L-Glutamate (R00578, EC 6.3.5.4). Catalysed by asparagine synthase (glutamine-hydrolysing): Tthe_1815, Tthe_1983.
L-Glutamate => L-Glutamine. ATP + L-Glutamate + Ammonia <=> ADP + Orthophosphate + L-Glutamine (R00253, EC 6.3.1.2). Catalysed by glutamine synthetase: Tthe_1064, Tthe_1211.
L-Glutamine => L-Glutamate. 2 L-Glutamate + NADP+ <=> L-Glutamine + 2-Oxoglutarate + NADPH + H+ (R00114, EC 1.4.1.13). Catalysed by glutamate synthase (NADPH) small chain: Tthe_1158.
L-Threonine <=> Glycine. L-Threonine <=> Glycine + Acetaldehyde (R00751, EC 4.1.2.48). Catalysed by threonine aldolase: Tthe_0226.
Glycine <=> L-Serine. 5,10-Methylenetetrahydrofolate + Glycine + H2O <=> Tetrahydrofolate + L-Serine (R00945, EC 2.1.2.1). Catalysed by glycine hydroxymethyltransferase: Tthe_0569.
L-Serine => Pyruvate. L-Serine <=> Pyruvate + Ammonia (R00220, EC 4.3.1.17). Catalysed by L-serine dehydratase: Tthe_1635, Tthe_1636.
(S)-1-Pyrroline-5-carboxylate => L-Proline. L-Proline + NAD+ <=> (S)-1-Pyrroline-5-carboxylate + NADH + H+ (R01248, EC 1.5.1.2). Catalysed by pyrroline-5-carboxylate reductase: Tthe_1372.
O-Phospho-L-serine => L-Cysteine. O-Phospho-L-serine + Hydrogen sulfide <=> L-Cysteine + Orthophosphate (R07274, EC 2.5.1.47). Catalysed by cysteine synthase: Tthe_0717, Tthe_0723.
L-Histidinol => L-Histidine. L-Histidinol + 2 NAD+ + H2O <=> L-Histidine + 2 NADH + 2 H+ (R01158, EC 1.1.1.23). Catalysed by histidinol dehydrogenase: Tthe_0560.
L-Leucine <=> 4-Methyl-2-oxopentanoate. L-Leucine + 2-Oxoglutarate <=> 4-Methyl-2-oxopentanoate + L-Glutamate (R01090, EC 2.6.1.42). Catalysed by branched-chain amino acid aminotransferase: Tthe_1160.

## Modules complete in this genome
Valine/isoleucine biosynthesis, pyruvate => valine / 2-oxobutanoate => isoleucine (M00019)
Cysteine biosynthesis, serine => cysteine (M00021)
Shikimate pathway, phosphoenolpyruvate + erythrose-4P => chorismate (M00022)
Tryptophan biosynthesis, chorismate => tryptophan (M00023)
Histidine biosynthesis, PRPP => histidine (M00026)
Ornithine biosynthesis, glutamate => ornithine (M00028)
Glycolysis, core module involving three-carbon compounds (M00002)
PRPP biosynthesis, ribose-5P => PRPP (M00005)
Pentose phosphate pathway, non-oxidative phase, fructose-6P => ribose-5P (M00007)
Proline biosynthesis, glutamate => proline (M00015)
Lysine biosynthesis, succinyl-DAP pathway, aspartate => lysine (M00016)
Threonine biosynthesis, aspartate => homoserine => threonine (M00018)
Leucine biosynthesis, 2-oxoisovalerate => 2-oxoisocaproate (M00432)
Arginine biosynthesis, ornithine => arginine (M00844)
